Citric Acid Cycle in an organism or community that the file does not name
Subsystem of 352_03182016 (cdanielmachado/kefir_paper), a genome-scale metabolic model of an organism or community that the file does not name. It holds 5 reactions and 4 genes.
The model file names no subsystems; reactions are grouped by the subsystem or pathway that their identifiers have in BiGG, VMH, KEGG or MetaCyc, so a group may be only a fragment of its pathway.

1. Citrate synthase (CS), EC 2.3.3.1, 2.3.3.16, 2.3.3.3
   Acetyl-CoA + H2O + Oxaloacetate => Citrate + CoA + H+  (cytosol)
   Genes: PROKKA_00117

2. Aconitate hydratase (ACONT), EC 4.2.1.3
   Citrate <=> Isocitrate  (cytosol)
   Genes: PROKKA_00116

3. Isocitrate dehydrogenase (NADP) (ICDHyr), EC 1.1.1.42
   Isocitrate + NADP+ <=> 2-Oxoglutarate + CO2 + NADPH  (cytosol)
   Genes: PROKKA_00115

4. Fumarate reductase (FRD3), EC 1.3.99.1
   2-Demethylmenaquinol 8 + Fumarate => 2-Demethylmenaquinone 8 + Succinate  (cytosol)

5. Succinate dehydrogenase (SUCD1), EC 1.3.5.1
   FADH2 + Fumarate => FAD + Succinate  (cytosol)
   Genes: PROKKA_00646

Genes: PROKKA_00116, PROKKA_00117, PROKKA_00115, PROKKA_00646